Setaria_italica_SEED_model (dengxiao01/model_contorl): C4 photosynthetic carbon assimilation cycle, PEPCK type
Organism: Setaria italica
3 reactions.
The model file names no subsystems; reactions are grouped by the subsystem or pathway that their identifiers have in BiGG, VMH, KEGG or MetaCyc, so a group may be only a fragment of its pathway.

- Phosphoenolpyruvate [stroma_0] <=> Phosphoenolpyruvate [cytosol_0]. transport of PEP d0, encoded by unknown gene.
- Phosphoenolpyruvate [mitochondria_0] <=> Phosphoenolpyruvate [cytosol_0]. transport of PEP m0, encoded by unknown gene.
- Phosphoenolpyruvate [peroxisome_0] <=> Phosphoenolpyruvate [cytosol_0]. transport of PEP x0, encoded by unknown gene.